Pentose phosphate pathway in an organism or community that the file does not name
Subsystem of Model Exported from COBRA Toolbox (Apolinario8/UC_projeto), a genome-scale metabolic model of an organism or community that the file does not name. It holds 12 reactions and 11 genes.
The model file names no subsystems; reactions are grouped by the subsystem or pathway that their identifiers have in BiGG, VMH, KEGG or MetaCyc, so a group may be only a fragment of its pathway.

- H2O + Sedoheptulose 1,7-bisphosphate => Phosphate + Sedoheptulose 7-phosphate in the chloroplast. sedoheptulose-bisphosphatase (EC 3.1.3.11, 3.1.3.37), encoded by COBRAProtein186.
- D-glyceraldehyde 3-phosphate + Sedoheptulose 7-phosphate <=> D-Erythrose 4-phosphate + beta-D-Fructose 6-phosphate in the chloroplast. transaldolase (EC 2.2.1.2), encoded by COBRAProtein542.
- alpha-D-glucose 6 phosphate <=> beta-D-glucose 6-phosphate in the cytoplasm. Glucose-6-phosphate isomerase (EC 5.1.3.15, 5.3.1.9), encoded by COBRAProtein368.
- beta-D-glucose 6-phosphate + NADP+ => 6-phospho-D-glucono-1,5-lactone + H+ + NADPH in the cytoplasm. glucose-6-phosphate-1-dehydrogenase (g6p-B) (EC 1.1.1.363, 1.1.1.49), encoded by COBRAProtein536.
- alpha-D-glucose 6 phosphate + NADP+ => 6-phospho-D-glucono-1,5-lactone + H+ + NADPH in the cytoplasm. glucose-6-phosphate-1-dehydrogenase (g6p-A) (EC 1.1.1.49), encoded by COBRAProtein536.
- alpha-D-glucose 6 phosphate + NADP+ => 6-phospho-D-glucono-1,5-lactone + H+ + NADPH in the chloroplast. glucose 6-phosphate dehydrogenase (g6p-A) (EC 1.1.1.49), encoded by COBRAProtein537. Closed in the default model.
- 6-phospho-D-glucono-1,5-lactone + H2O => 6-Phospho-D-gluconate + H+ in the chloroplast. 6-phosphogluconolactonase (EC 3.1.1.31), encoded by COBRAProtein79.
- 6-Phospho-D-gluconate + NADP+ => CO2 + NADPH + D-Ribulose 5-phosphate in the chloroplast. 6-phosphogluconate dehydrogenase (EC 1.1.1.351, 1.1.1.44), encoded by COBRAProtein539.
- beta-D-glucose 6-phosphate + NADP+ => 6-phospho-D-glucono-1,5-lactone + H+ + NADPH in the chloroplast. glucose 6-phosphate dehydrogenase (g6p-B) (EC 1.1.1.363, 1.1.1.49), encoded by COBRAProtein537. Closed in the default model.
- ATP + D-Gluconate => 6-Phospho-D-gluconate + ADP + H+ in the chloroplast. Gluconokinase (EC 2.7.1.12), encoded by COBRAProtein538.
- alpha-D-Ribose 1-phosphate <=> alpha-D-Ribose 5-phosphate in the chloroplast. Phosphopentosemutase (EC 5.4.2, 5.4.2.2, 5.4.2.7), encoded by COBRAProtein376.
- ATP + alpha-D-Ribose 5-phosphate <=> AMP + H+ + 5-Phospho-alpha-D-ribose 1-diphosphate in the chloroplast. Ribose-phosphate diphosphokinase, chloroplast (EC 2.7.6.1), encoded by COBRAProtein541 or COBRAProtein540.